Shewanella_baltica_S5_bc05_testmultiplegenomes (TheMEMOLab/SalmonMicrobialGenomeAtlas_SMGA): Benzoate degradation
Organism: Shewanella baltica
3 reactions and 5 genes.
The model file names no subsystems; reactions are grouped by the subsystem or pathway that their identifiers have in BiGG, VMH, KEGG or MetaCyc, so a group may be only a fragment of its pathway.

1. 4 Carboxymuconolactone carboxy lyase (R_rxn02483), EC 4.1.1.44
   H+ + 2c25dho => CO2 + 5-Oxo-4,5-dihydrofuran-2-acetate  (cytosol)
   Genes: Shewanella_baltica_S5_bc05__testmultiplegenomes.RAST.CDS.89 or Shewanella_baltica_S5_bc05__testmultiplegenomes.RAST.CDS.3890

2. 4 carboxymethylbut 3 en 4 olide enol lactonohydrolase (R_rxn02144), EC 3.1.1.24
   H2O + 5-Oxo-4,5-dihydrofuran-2-acetate => H+ + 3-Oxoadipate  (cytosol)
   Genes: Shewanella_baltica_S5_bc05__testmultiplegenomes.RAST.CDS.2445

3. Succinyl CoA 3 oxoadipate CoA transferase (R_rxn02143), EC 2.8.3.6
   5 H+ + Succinyl-CoA + 3-Oxoadipate <=> Succinate + 3-Oxoadipyl-CoA  (cytosol)
   Genes: Shewanella_baltica_S5_bc05__testmultiplegenomes.RAST.CDS.2989 or Shewanella_baltica_S5_bc05__testmultiplegenomes.RAST.CDS.2988